AGORA2 Escherichia coli LCT EC106: Flavonoid, isoflavonoid, and polyphenol metabolism
Organism: Escherichia coli LCT EC106
23 reactions and 21 genes.

1. S-Adenosyl-L-methionine:zymosterol C-methyltransferase
   S-Adenosyl-L-methionine + zymosterol <=> S-Adenosyl-L-homocysteine + Fecosterol + proton  (cytosol)
   Genes: UW5_RS0105445 or WP_000816232.1

2. S-Adenosyl-L-methionine: Cycloartenol Methyltransferase
   S-Adenosyl-L-methionine + Cycloartenol <=> 24-Methylenecycloartanol + S-Adenosyl-L-homocysteine + proton  (cytosol)
   Genes: WP_000816232.1 or UW5_RS0105445

3. S-Adenosyl-L-methionine:cytochrome-c-L-lysine N6-methyltransferase
   Protein N6,N6-dimethyl-L-lysine + S-Adenosyl-L-methionine <=> Protein N6,N6,N6-trimethyl-L-lysine + S-Adenosyl-L-homocysteine  (cytosol)
   Genes: UW5_RS0102770

4. S-Adenosyl-L-methionine:calmodulin-L-lysine N6-methyltransferase
   S-Adenosyl-L-methionine + Calmodulin L-lysine <=> S-Adenosyl-L-homocysteine + Calmodulin N6-methyl-L-lysine + proton  (cytosol)
   Genes: UW5_RS0102770

5. S-adenosyl-L-methionine:16-methoxy-2,3-dihydro-3-hydroxytabersonine N-methyltransferase
   16-Methoxy-2,3-dihydro-3-hydroxytabersonine + S-Adenosyl-L-methionine <=> S-Adenosyl-L-homocysteine + Deacetoxyvindoline + proton  (cytosol)
   Genes: UW5_RS0114470 or WP_000805462.1

6. S-Adenosyl-L-methionine:5,7,4-trihydroxyflavone 4-O-methyltransferase
   S-Adenosyl-L-methionine + Apigenin <=> Acacetin + S-Adenosyl-L-homocysteine + proton  (cytosol)
   Genes: WP_000098896.1 or UW5_RS0109230

7. hydroxycinnamoyl-CoA:anthocyanidin 3,5-diglucoside 5-O-glucoside-6-O-hydroxycinnamoyltransferase
   Caffeoyl-CoA + Pelargonidin 3,5-di-beta-D-glucoside <=> Coenzyme A + proton + Pelargonidin 3-glucoside 5-caffeoylglucoside  (cytosol)
   Genes: UW5_RS0117095

8. hydroxycinnamoyl-CoA:anthocyanidin 3,5-diglucoside 5-O-glucoside-6-O-hydroxycinnamoyltransferase
   Caffeoyl-CoA + Delphinidin 3,5-diglucoside <=> Coenzyme A + Delphinidin 3-glucoside 5-caffoyl-glucoside + proton  (cytosol)
   Genes: UW5_RS0117095

9. hydroxycinnamoyl-CoA:anthocyanidin 3,5-diglucoside 5-O-glucoside-6-O-hydroxycinnamoyltransferase
   4-coumaroyl-CoA(4-) + Pelargonidin 3,5-di-beta-D-glucoside <=> Pelargonidin 3-O-beta-D-glucoside 5-O-(6-coumaroyl-beta-D-glucoside) + Coenzyme A  (cytosol)
   Genes: UW5_RS0117095

10. hydroxycinnamoyl-CoA:anthocyanidin 3,5-diglucoside 5-O-glucoside-6-O-hydroxycinnamoyltransferase
   4-coumaroyl-CoA(4-) + Delphinidin 3,5-diglucoside <=> Delphinidin 3-O-beta-D-glucoside 5-O-(6-coumaroyl-beta-D-glucoside) + Coenzyme A  (cytosol)
   Genes: UW5_RS0117095

11. hydroxycinnamoyl-CoA:anthocyanidin 3,5-diglucoside 5-O-glucoside-6-O-hydroxycinnamoyltransferase
   Caffeoyl-CoA + Cyanin <=> Cyanidin 3-glucoside 5-caffeoylglucoside + Coenzyme A + proton  (cytosol)
   Genes: UW5_RS0117095

12. hydroxycinnamoyl-CoA:anthocyanidin 3,5-diglucoside 5-O-glucoside-6-O-hydroxycinnamoyltransferase
   4-coumaroyl-CoA(4-) + Cyanin <=> Cyanidin 3-O-beta-D-glucoside 5-O-(6-coumaroyl-beta-D-glucoside) + Coenzyme A  (cytosol)
   Genes: UW5_RS0117095

13. Kievitone-hydrate hydro-lyase
   Kievitone hydrate <=> Water + Kievitone  (cytosol)
   Genes: UW5_RS0107500

14. 4-Methylumbelliferyl-acetate acylhydrolase
   4-Methylumbelliferyl acetate + Water <=> Acetate + proton + Hymecromone  (cytosol)
   Genes: WP_000801819.1 or UW5_RS0100515

15. Malonyl-CoA:anthranilate N-malonyltransferase
   anthranilate + Malonyl-CoA <=> Coenzyme A + N-Malonylanthranilate  (cytosol)
   Genes: WP_001186653.1 or UW5_RS0114625

16. (R)-mandelate:NAD+ 2-oxidoreductase
   Nicotinamide adenine dinucleotide + (R)-Mandelate <=> Benzoylformate + proton + Nicotinamide adenine dinucleotide - reduced  (cytosol)
   Genes: UW5_RS0115470 or WP_001289179.1 or WP_000799949.1

17. quercetin:oxygen 2,3-oxidoreductase (decyclizing)
   O2 + Quercetin <=> 2-Protocatechoylphloroglucinolcarboxylate + carbon monoxide  (cytosol)
   Genes: WP_000639816.1

18. (R)-(+)-Citronellal:NAD+ Oxidoreductase
   Water + Nicotinamide adenine dinucleotide + (R)-(+)-Citronellal <=> Citronellate + 2 proton + Nicotinamide adenine dinucleotide - reduced  (cytosol)
   Genes: WP_000799949.1 or WP_001289179.1 or UW5_RS0115470

19. (S)-(-)-Citronellal:NAD+ Oxidoreductase
   Water + Nicotinamide adenine dinucleotide + (S)-3,7-Dimethyloct-6-enal <=> Citronellate + 2 proton + Nicotinamide adenine dinucleotide - reduced  (cytosol)
   Genes: WP_001289179.1 or WP_000799949.1 or UW5_RS0115470

20. thiomorpholine-3-carboxylate:NADP+ 5,6-oxidoreductase
   Nicotinamide adenine dinucleotide phosphate + Thiomorpholine 3-carboxylate <=> 3,4-Dehydrothiomorpholine-3-carboxylate + proton + Nicotinamide adenine dinucleotide phosphate - reduced  (cytosol)
   Genes: UW5_RS0120180 or WP_001179443.1

21. thiomorpholine-3-carboxylate:NAD+ 5,6-oxidoreductase
   Nicotinamide adenine dinucleotide + Thiomorpholine 3-carboxylate <=> 3,4-Dehydrothiomorpholine-3-carboxylate + proton + Nicotinamide adenine dinucleotide - reduced  (cytosol)
   Genes: UW5_RS0120180 or WP_001179443.1

22. violaxanthin-neoxanthin isomerase (epoxide-opening)
   Violaxanthin <=> Neoxanthin  (cytosol)
   Genes: UW5_RS0119255 or UW5_RS0113745

23. violaxanthin-neoxanthin isomerase (epoxide-opening)
   9-cis-Neoxanthin <=> 9-cis-Violaxanthin  (cytosol)
   Genes: UW5_RS0113745 or UW5_RS0119255

Genes: UW5_RS0105445, WP_000816232.1, UW5_RS0102770, UW5_RS0117095, UW5_RS0107500, WP_000801819.1, UW5_RS0100515, WP_001186653.1, UW5_RS0114625, UW5_RS0114470, WP_000805462.1, UW5_RS0115470, WP_001289179.1, WP_000799949.1, WP_000639816.1, WP_000098896.1, UW5_RS0109230, UW5_RS0120180, WP_001179443.1, UW5_RS0119255, UW5_RS0113745